# Pyruvate metabolism - Klebsiella pneumoniae 34618
KEGG pathway kpnu00620
Organism: Klebsiella pneumoniae 34618 (Prokaryotes > Bacteria > Enterobacteria > Klebsiella)
Genes are placed on KEGG's reference pathway by orthology. The organism may not use every step.
Class: Metabolism > Carbohydrate metabolism

Pyruvate oxidation, pyruvate => acetyl-CoA (module M00307, complete in this genome)
Step 1: Pyruvate + Thiamin diphosphate => 2-(alpha-Hydroxyethyl)thiamine diphosphate. Pyruvate + Thiamin diphosphate <=> 2-(alpha-Hydroxyethyl)thiamine diphosphate + CO2 (R00014, EC 1.2.4.1). Catalysed by pyruvate dehydrogenase E1 component: aceE (LI86_22140).
Step 2: 2-(alpha-Hydroxyethyl)thiamine diphosphate + Enzyme N6-(lipoyl)lysine <=> [Dihydrolipoyllysine-residue acetyltransferase] S-acetyldihydrolipoyllysine + Thiamin diphosphate (R03270, EC 1.2.4.1). Catalysed by pyruvate dehydrogenase E1 component: aceE.
Step 3: [Dihydrolipoyllysine-residue acetyltransferase] S-acetyldihydrolipoyllysine <=> Acetyl-CoA + Enzyme N6-(dihydrolipoyl)lysine. Acetyl-CoA + Enzyme N6-(dihydrolipoyl)lysine <=> CoA + [Dihydrolipoyllysine-residue acetyltransferase] S-acetyldihydrolipoyllysine (R02569, EC 2.3.1.12). Catalysed by pyruvate dehydrogenase E2 component (dihydrolipoyllysine-residue acetyltransferase): aceF (LI86_22135), LI86_21330.
  Alternative to steps 1-3: Pyruvate => Acetyl-CoA. Pyruvate + CoA + NAD+ <=> Acetyl-CoA + CO2 + NADH + H+ (R00209, EC 1.2.1.104). Catalysed by pyruvate dehydrogenase E1 component: aceE; dihydrolipoyl dehydrogenase: LI86_22130, LI86_21335; pyruvate dehydrogenase E2 component (dihydrolipoyllysine-residue acetyltransferase): aceF, LI86_21330. Alternatively: 2 Reduced ferredoxin + Acetyl-CoA + CO2 + 2 H+ <=> 2 Oxidized ferredoxin + Pyruvate + CoA (R01196, EC 1.2.7.1). Catalysed by pyruvate-ferredoxin/flavodoxin oxidoreductase: LI86_14350. Alternatively: Pyruvate + CoA + Oxidized flavodoxin <=> Acetyl-CoA + CO2 + Reduced flavodoxin (R10866, EC 1.2.8.1). Catalysed by pyruvate-ferredoxin/flavodoxin oxidoreductase: LI86_14350.
Step 4: Enzyme N6-(dihydrolipoyl)lysine <=> Enzyme N6-(lipoyl)lysine. Enzyme N6-(dihydrolipoyl)lysine + NAD+ <=> Enzyme N6-(lipoyl)lysine + NADH + H+ (R07618, EC 1.8.1.4). Catalysed by dihydrolipoyl dehydrogenase: LI86_22130, LI86_21335.

Phosphate acetyltransferase-acetate kinase pathway, acetyl-CoA => acetate (module M00579, complete in this genome)
Step 1: Acetyl-CoA <=> Acetyl phosphate. Acetyl-CoA + Orthophosphate <=> CoA + Acetyl phosphate (R00230, EC 2.3.1.8). Catalysed by phosphotransacetylase: LI86_07075; phosphate acetyltransferase: LI86_07635.
Step 2: Acetyl phosphate <=> Acetate. ATP + Acetate <=> ADP + Acetyl phosphate (R00315, EC 2.7.2.1). Catalysed by acetate kinase: LI86_07640.

CAM (Crassulacean acid metabolism), dark (module M00168, complete in this genome)
Step 1: Phosphoenolpyruvate + CO2 => Oxaloacetate. Orthophosphate + Oxaloacetate <=> H2O + Phosphoenolpyruvate + CO2 (R00345, EC 4.1.1.31). Catalysed by phosphoenolpyruvate carboxylase: LI86_26060.
Step 2: Oxaloacetate <=> (S)-Malate. (S)-Malate + NAD+ <=> Oxaloacetate + NADH + H+ (R00342, EC 1.1.1.37). Catalysed by malate dehydrogenase: LI86_02540.

Further reactions
  (S)-Malate <=> Pyruvate + CO2. (S)-Malate + NADP+ <=> Pyruvate + CO2 + NADPH + H+ (R00216, EC 1.1.1.40). Catalysed by malate dehydrogenase (oxaloacetate-decarboxylating)(NADP+): LI86_07050.
  Pyruvate <=> Phosphoenolpyruvate. ATP + Pyruvate + H2O <=> AMP + Phosphoenolpyruvate + Orthophosphate (R00199, EC 2.7.9.2). Catalysed by pyruvate, water dikinase: LI86_10550.
  Phosphoenolpyruvate => Pyruvate. ATP + Pyruvate <=> ADP + Phosphoenolpyruvate (R00200, EC 2.7.1.40). Catalysed by pyruvate kinase: LI86_10705, LI86_09410.
  Acetyl phosphate => Acetate. Acetyl phosphate + H2O <=> Acetate + Orthophosphate (R00317, EC 3.6.1.7). Catalysed by acylphosphatase: LI86_17060.
  Acetyl-CoA + Formate <=> Pyruvate. Acetyl-CoA + Formate <=> CoA + Pyruvate (R00212, EC 2.3.1.54). Catalysed by formate C-acetyltransferase: LI86_09840, LI86_17380.
  Acetate <=> Acetyl adenylate. ATP + Acetate <=> Diphosphate + Acetyl adenylate (R00316, EC 6.2.1.1). Catalysed by acetyl-CoA synthetase: LI86_24830.
  Acetyl adenylate <=> Acetyl-CoA. Acetyl adenylate + CoA <=> AMP + Acetyl-CoA (R00236, EC 6.2.1.1). Catalysed by acetyl-CoA synthetase: LI86_24830.
  Acetyl-CoA => Acetoacetyl-CoA. 2 Acetyl-CoA <=> CoA + Acetoacetyl-CoA (R00238, EC 2.3.1.9). Catalysed by acetyl-CoA C-acetyltransferase: LI86_04775, LI86_13015, LI86_11100.
  Acetyl-CoA => (S)-Malate. (S)-Malate + CoA <=> Acetyl-CoA + H2O + Glyoxylate (R00472, EC 2.3.3.9). Catalysed by malate synthase: LI86_25280.
  (S)-Malate <=> Pyruvate. (S)-Malate + NAD+ <=> Pyruvate + CO2 + NADH + H+ (R00214, EC 1.1.1.38). Catalysed by malate dehydrogenase (oxaloacetate-decarboxylating): LI86_12160.
  Pyruvate => Acetate. Pyruvate + Ubiquinone + H2O <=> Acetate + Ubiquinol + CO2 (R03145, EC 1.2.5.1). Catalysed by pyruvate dehydrogenase (quinone): LI86_17525.
  Acetyl-CoA => Malonyl-CoA. ATP + Acetyl-CoA + HCO3- <=> ADP + Orthophosphate + Malonyl-CoA (R00742, EC 6.4.1.2). Catalysed by acetyl-CoA carboxylase, biotin carboxylase subunit: LI86_02430; acetyl-CoA carboxylase carboxyl transferase subunit alpha: LI86_21695; acetyl-CoA carboxylase carboxyl transferase subunit beta: LI86_07535; acetyl-CoA carboxylase biotin carboxyl carrier protein: LI86_02435.
  Acetyl-CoA <=> Acetate. Acetyl-CoA + Propanoate <=> Acetate + Propanoyl-CoA (R00928, EC 2.8.3.1). Catalysed by propionate CoA-transferase: LI86_13005.
  Acetyl-CoA => alpha-Isopropylmalate. alpha-Isopropylmalate + CoA <=> Acetyl-CoA + 3-Methyl-2-oxobutanoic acid + H2O (R01213, EC 2.3.3.13). Catalysed by 2-isopropylmalate synthase: LI86_22345, LI86_06025.
  Pyruvate <=> (R)-Lactate. (R)-Lactate + Quinone <=> Pyruvate + Hydroquinone (R11591, EC 1.1.5.12). Catalysed by D-lactate dehydrogenase (quinone): LI86_08245.
  (R)-Lactate <=> Pyruvate. (R)-Lactate + NAD+ <=> Pyruvate + NADH + H+ (R00704, EC 1.1.1.28). Catalysed by D-lactate dehydrogenase (quinone): LI86_08245; D-lactate dehydrogenase: LI86_14335.
  Oxaloacetate <=> Phosphoenolpyruvate. ATP + Oxaloacetate <=> ADP + Phosphoenolpyruvate + CO2 (R00341, EC 4.1.1.49). Catalysed by phosphoenolpyruvate carboxykinase (ATP): LI86_09880, LI86_01755.
  Phosphoenolpyruvate => Pyruvate. Nucleoside triphosphate + Pyruvate <=> NDP + Phosphoenolpyruvate (R02320, EC 2.7.1.40). Catalysed by pyruvate kinase: LI86_10705, LI86_09410.
  Oxaloacetate => Pyruvate. Oxaloacetate + 2 Sodium cation <=> Pyruvate + CO2 + 2 Sodium cation (R12212, EC 7.2.4.2). Catalysed by oxaloacetate decarboxylase (Na+ extruding) subunit alpha: LI86_22615; oxaloacetate decarboxylase (Na+ extruding) subunit gamma: LI86_22610; carboxybiotin decarboxylase: LI86_22620.
  (S)-Malate <=> Fumarate. (S)-Malate <=> Fumarate + H2O (R01082, EC 4.2.1.2). Catalysed by fumarate hydratase D: LI86_10720; fumarate hydratase, class I: LI86_13870, LI86_14035; fumarate hydratase, class II: fumC (LI86_14030).
  Fumarate => Succinate. Quinone + Succinate <=> Hydroquinone + Fumarate (R02164, EC 1.3.5.1). Catalysed by succinate dehydrogenase flavoprotein subunit: LI86_24385; succinate dehydrogenase iron-sulfur subunit: LI86_24390; succinate dehydrogenase subunit C: LI86_24395; succinate dehydrogenase subunit D: LI86_24400.
  (S)-Malate <=> Oxaloacetate. (S)-Malate + FAD <=> Oxaloacetate + FADH2 (R01257, EC 1.1.5.4). Catalysed by malate dehydrogenase (quinone): LI86_13825, LI86_07945.
  (S)-Lactate => Pyruvate. (S)-Lactate + 2 Ferricytochrome c <=> Pyruvate + 2 Ferrocytochrome c + 2 H+ (R00196, EC 1.1.2.3). Catalysed by L-lactate dehydrogenase (cytochrome): lldD (LI86_00820), LI86_10640.
  (S)-Lactate <=> Pyruvate. (S)-Lactate + NAD+ <=> Pyruvate + NADH + H+ (R00703, EC 1.1.1.27). Catalysed by L-lactate dehydrogenase: ldh (LI86_13350).
  Ethanol <=> Acetaldehyde. Ethanol + NADP+ <=> Acetaldehyde + NADPH + H+ (R00746, EC 1.1.1.2). Catalysed by alcohol/geraniol dehydrogenase (NADP+): LI86_23675; alcohol dehydrogenase (NADP+): LI86_00435.
  Acetaldehyde <=> Acetyl-CoA. Acetaldehyde + CoA + NAD+ <=> Acetyl-CoA + NADH + H+ (R00228, EC 1.2.1.10). Catalysed by aldehyde dehydrogenase: LI86_07090; acetaldehyde dehydrogenase / alcohol dehydrogenase: LI86_10335; acetaldehyde dehydrogenase: LI86_10790.
  Acetaldehyde <=> Acetate. Acetaldehyde + NADP+ + H2O <=> Acetate + NADPH + H+ (R00711, EC 1.2.1.-). Catalysed by aldehyde dehydrogenase: LI86_06170.
  Ethanol <=> Acetaldehyde. Ethanol + NAD+ <=> Acetaldehyde + NADH + H+ (R00754, EC 1.1.1.1). Catalysed by alcohol dehydrogenase: LI86_26260; S-(hydroxymethyl)glutathione dehydrogenase / alcohol dehydrogenase: LI86_11615; alcohol dehydrogenase: LI86_07100; acetaldehyde dehydrogenase / alcohol dehydrogenase: LI86_10335; alcohol dehydrogenase, propanol-preferring: adhP (LI86_12130).
  (R)-S-Lactoylglutathione => (R)-Lactate. (R)-S-Lactoylglutathione + H2O <=> Glutathione + (R)-Lactate (R01736, EC 3.1.2.6). Catalysed by hydroxyacylglutathione hydrolase: LI86_21550, LI86_17265.
  (R)-Lactaldehyde <=> Methylglyoxal. (R)-Lactaldehyde + NAD+ <=> Methylglyoxal + NADH + H+ (R02527, EC 1.1.1.79). Catalysed by glyoxylate/hydroxypyruvate reductase: LI86_06235, ghrA (LI86_16795).
  Methylglyoxal => Pyruvate. Methylglyoxal + NAD+ + H2O <=> Pyruvate + NADH + H+ (R00203, EC 1.2.1.22). Catalysed by lactaldehyde dehydrogenase / glycolaldehyde dehydrogenase: LI86_14110.
  (S)-Lactaldehyde => (S)-Lactate. (S)-Lactaldehyde + NAD+ + H2O <=> (S)-Lactate + NADH + H+ (R01446, EC 1.2.1.22). Catalysed by lactaldehyde dehydrogenase / glycolaldehyde dehydrogenase: LI86_14110.
  (R)-S-Lactoylglutathione <=> Methylglyoxal. (R)-S-Lactoylglutathione <=> Glutathione + Methylglyoxal (R02530, EC 4.4.1.5). Catalysed by lactoylglutathione lyase: LI86_11425, LI86_11260, LI86_12995.
  Ethanol => Acetaldehyde. Ethanol + Ubiquinone <=> Acetaldehyde + Ubiquinol (R09479, EC 1.1.5.5). Catalysed by alcohol dehydrogenase (quinone), cytochrome c subunit: LI86_10985.

Other genes on the map
  LI86_01000: bifunctional glyoxylate/hydroxypyruvate reductase B [K00090; EC 1.1.1.79, 1.1.1.81, 1.1.1.215]

Compounds on the reference map, across all species
Pyruvate; Acetyl-CoA; Acetate; Oxaloacetate; Succinate; Formate; Thiamin diphosphate; Phosphoenolpyruvate; Malonyl-CoA; Acetaldehyde; Fumarate; (S)-Malate; (S)-Lactate; Acetyl phosphate; (R)-Lactate; Acetoacetyl-CoA; (S)-Lactaldehyde; Ethanol; Methylglyoxal; (R)-Lactaldehyde; (R)-2-Hydroxybutane-1,2,4-tricarboxylate; (R)-2-Ethylmalate; alpha-Isopropylmalate; Acetylenedicarboxylate; (R)-S-Lactoylglutathione; 2-Hydroxyethylenedicarboxylate; 2-(alpha-Hydroxyethyl)thiamine diphosphate; Acetyl adenylate; 2-Propylmalate; Enzyme N6-(lipoyl)lysine; Enzyme N6-(dihydrolipoyl)lysine; [Dihydrolipoyllysine-residue acetyltransferase] S-acetyldihydrolipoyllysine

Modules complete in this genome
  Phosphate acetyltransferase-acetate kinase pathway, acetyl-CoA => acetate (M00579)
  CAM (Crassulacean acid metabolism), dark (M00168)
  Pyruvate oxidation, pyruvate => acetyl-CoA (M00307)

Related pathways
  Glycolysis / Gluconeogenesis; Citrate cycle (TCA cycle); Fatty acid biosynthesis; Alanine, aspartate and glutamate metabolism; Glycine, serine and threonine metabolism; Valine, leucine and isoleucine biosynthesis; Lysine biosynthesis; Glyoxylate and dicarboxylate metabolism; Propanoate metabolism; Butanoate metabolism; Nicotinate and nicotinamide metabolism
